Model Exported from COBRA Toolbox (hongzhonglu/yeast_GEM_multi_omics_analysis): Sphingoglycolipid metabolism
Organism: Saccharomyces cerevisiae S288C
83 reactions and 3 genes.

reaction | equation | compartment | EC | gene rule | PMID
inositolphosphotransferase (PI (1-16:0, 2-16:1) MIPC-A (C24)) | mannosylinositol phosphorylceramide A (C24) + 1-phosphatidyl-1D-myo-inositol (1-16:0, 2-16:1) => inositol phosphomannosylinositol phosphoceramide A (C24) + diglyceride (1-16:0, 2-16:1) | cytoplasm | - | IPT1 | -
inositolphosphotransferase (PI (1-16:1, 2-16:1) MIPC-A (C24)) | mannosylinositol phosphorylceramide A (C24) + 1-phosphatidyl-1D-myo-inositol (1-16:1, 2-16:1) => inositol phosphomannosylinositol phosphoceramide A (C24) + diglyceride (1-16:1, 2-16:1) | cytoplasm | - | IPT1 | -
inositolphosphotransferase (PI (1-18:0, 2-16:1) MIPC-A (C24)) | mannosylinositol phosphorylceramide A (C24) + 1-phosphatidyl-1D-myo-inositol (1-18:0, 2-16:1) => inositol phosphomannosylinositol phosphoceramide A (C24) + diglyceride (1-18:0, 2-16:1) | cytoplasm | - | IPT1 | -
inositolphosphotransferase (PI (1-18:1, 2-16:1) MIPC-A (C24)) | mannosylinositol phosphorylceramide A (C24) + 1-phosphatidyl-1D-myo-inositol (1-18:1, 2-16:1) => inositol phosphomannosylinositol phosphoceramide A (C24) + diglyceride (1-18:1, 2-16:1) | cytoplasm | - | IPT1 | -
inositolphosphotransferase (PI (1-16:0, 2-18:1) MIPC-A (C24)) | mannosylinositol phosphorylceramide A (C24) + 1-phosphatidyl-1D-myo-inositol (1-16:0, 2-18:1) => inositol phosphomannosylinositol phosphoceramide A (C24) + diglyceride (1-16:0, 2-18:1) | cytoplasm | - | IPT1 | -
inositolphosphotransferase (PI (1-16:1, 2-18:1) MIPC-A (C24)) | mannosylinositol phosphorylceramide A (C24) + 1-phosphatidyl-1D-myo-inositol (1-16:1, 2-18:1) => inositol phosphomannosylinositol phosphoceramide A (C24) + diglyceride (1-16:1, 2-18:1) | cytoplasm | - | IPT1 | -
inositolphosphotransferase (PI (1-18:0, 2-18:1) MIPC-A (C24)) | mannosylinositol phosphorylceramide A (C24) + 1-phosphatidyl-1D-myo-inositol (1-18:0, 2-18:1) => inositol phosphomannosylinositol phosphoceramide A (C24) + diglyceride (1-18:0, 2-18:1) | cytoplasm | - | IPT1 | -
inositolphosphotransferase (PI (1-18:1, 2-18:1) MIPC-A (C24)) | mannosylinositol phosphorylceramide A (C24) + 1-phosphatidyl-1D-myo-inositol (1-18:1, 2-18:1) => inositol phosphomannosylinositol phosphoceramide A (C24) + diglyceride (1-18:1, 2-18:1) | cytoplasm | - | IPT1 | -
inositolphosphotransferase (PI (1-16:0, 2-16:1) MIPC-A (C26)) | mannosylinositol phosphorylceramide A (C26) + 1-phosphatidyl-1D-myo-inositol (1-16:0, 2-16:1) => inositol phosphomannosylinositol phosphoceramide A (C26) + diglyceride (1-16:0, 2-16:1) | cytoplasm | - | IPT1 | -
inositolphosphotransferase (PI (1-16:1, 2-16:1) MIPC-A (C26)) | mannosylinositol phosphorylceramide A (C26) + 1-phosphatidyl-1D-myo-inositol (1-16:1, 2-16:1) => inositol phosphomannosylinositol phosphoceramide A (C26) + diglyceride (1-16:1, 2-16:1) | cytoplasm | - | IPT1 | -
inositolphosphotransferase (PI (1-18:0, 2-16:1) MIPC-A (C26)) | mannosylinositol phosphorylceramide A (C26) + 1-phosphatidyl-1D-myo-inositol (1-18:0, 2-16:1) => inositol phosphomannosylinositol phosphoceramide A (C26) + diglyceride (1-18:0, 2-16:1) | cytoplasm | - | IPT1 | -
inositolphosphotransferase (PI (1-18:1, 2-16:1) MIPC-A (C26)) | mannosylinositol phosphorylceramide A (C26) + 1-phosphatidyl-1D-myo-inositol (1-18:1, 2-16:1) => inositol phosphomannosylinositol phosphoceramide A (C26) + diglyceride (1-18:1, 2-16:1) | cytoplasm | - | IPT1 | -
inositolphosphotransferase (PI (1-16:0, 2-18:1) MIPC-A (C26)) | mannosylinositol phosphorylceramide A (C26) + 1-phosphatidyl-1D-myo-inositol (1-16:0, 2-18:1) => inositol phosphomannosylinositol phosphoceramide A (C26) + diglyceride (1-16:0, 2-18:1) | cytoplasm | - | IPT1 | -
inositolphosphotransferase (PI (1-16:1, 2-18:1) MIPC-A (C26)) | mannosylinositol phosphorylceramide A (C26) + 1-phosphatidyl-1D-myo-inositol (1-16:1, 2-18:1) => inositol phosphomannosylinositol phosphoceramide A (C26) + diglyceride (1-16:1, 2-18:1) | cytoplasm | - | IPT1 | -
inositolphosphotransferase (PI (1-18:0, 2-18:1) MIPC-A (C26)) | mannosylinositol phosphorylceramide A (C26) + 1-phosphatidyl-1D-myo-inositol (1-18:0, 2-18:1) => inositol phosphomannosylinositol phosphoceramide A (C26) + diglyceride (1-18:0, 2-18:1) | cytoplasm | - | IPT1 | -
inositolphosphotransferase (PI (1-18:1, 2-18:1) MIPC-A (C26)) | mannosylinositol phosphorylceramide A (C26) + 1-phosphatidyl-1D-myo-inositol (1-18:1, 2-18:1) => inositol phosphomannosylinositol phosphoceramide A (C26) + diglyceride (1-18:1, 2-18:1) | cytoplasm | - | IPT1 | -
inositolphosphotransferase (PI (1-16:0, 2-16:1) MIPC-B' (C24)) | mannosylinositol phosphorylceramide B' (C24) + 1-phosphatidyl-1D-myo-inositol (1-16:0, 2-16:1) => inositol phosphomannosylinositol phosphoceramide B' (C24) + diglyceride (1-16:0, 2-16:1) | cytoplasm | - | IPT1 | -
inositolphosphotransferase (PI (1-16:1, 2-16:1) MIPC-B' (C24)) | mannosylinositol phosphorylceramide B' (C24) + 1-phosphatidyl-1D-myo-inositol (1-16:1, 2-16:1) => inositol phosphomannosylinositol phosphoceramide B' (C24) + diglyceride (1-16:1, 2-16:1) | cytoplasm | - | IPT1 | -
inositolphosphotransferase (PI (1-18:0, 2-16:1) MIPC-B' (C24)) | mannosylinositol phosphorylceramide B' (C24) + 1-phosphatidyl-1D-myo-inositol (1-18:0, 2-16:1) => inositol phosphomannosylinositol phosphoceramide B' (C24) + diglyceride (1-18:0, 2-16:1) | cytoplasm | - | IPT1 | -
inositolphosphotransferase (PI (1-18:1, 2-16:1) MIPC-B' (C24)) | mannosylinositol phosphorylceramide B' (C24) + 1-phosphatidyl-1D-myo-inositol (1-18:1, 2-16:1) => inositol phosphomannosylinositol phosphoceramide B' (C24) + diglyceride (1-18:1, 2-16:1) | cytoplasm | - | IPT1 | -
inositolphosphotransferase (PI (1-16:0, 2-18:1) MIPC-B' (C24)) | mannosylinositol phosphorylceramide B' (C24) + 1-phosphatidyl-1D-myo-inositol (1-16:0, 2-18:1) => inositol phosphomannosylinositol phosphoceramide B' (C24) + diglyceride (1-16:0, 2-18:1) | cytoplasm | - | IPT1 | -
inositolphosphotransferase (PI (1-16:1, 2-18:1) MIPC-B' (C24)) | mannosylinositol phosphorylceramide B' (C24) + 1-phosphatidyl-1D-myo-inositol (1-16:1, 2-18:1) => inositol phosphomannosylinositol phosphoceramide B' (C24) + diglyceride (1-16:1, 2-18:1) | cytoplasm | - | IPT1 | -
inositolphosphotransferase (PI (1-18:0, 2-18:1) MIPC-B' (C24)) | mannosylinositol phosphorylceramide B' (C24) + 1-phosphatidyl-1D-myo-inositol (1-18:0, 2-18:1) => inositol phosphomannosylinositol phosphoceramide B' (C24) + diglyceride (1-18:0, 2-18:1) | cytoplasm | - | IPT1 | -
inositolphosphotransferase (PI (1-18:1, 2-18:1) MIPC-B' (C24)) | mannosylinositol phosphorylceramide B' (C24) + 1-phosphatidyl-1D-myo-inositol (1-18:1, 2-18:1) => inositol phosphomannosylinositol phosphoceramide B' (C24) + diglyceride (1-18:1, 2-18:1) | cytoplasm | - | IPT1 | -
inositolphosphotransferase (PI (1-16:0, 2-16:1) MIPC-B' (C26)) | mannosylinositol phosphorylceramide B' (C26) + 1-phosphatidyl-1D-myo-inositol (1-16:0, 2-16:1) => inositol phosphomannosylinositol phosphoceramide B' (C26) + diglyceride (1-16:0, 2-16:1) | cytoplasm | - | IPT1 | -
inositolphosphotransferase (PI (1-16:1, 2-16:1) MIPC-B' (C26)) | mannosylinositol phosphorylceramide B' (C26) + 1-phosphatidyl-1D-myo-inositol (1-16:1, 2-16:1) => inositol phosphomannosylinositol phosphoceramide B' (C26) + diglyceride (1-16:1, 2-16:1) | cytoplasm | - | IPT1 | -
inositolphosphotransferase (PI (1-18:0, 2-16:1) MIPC-B' (C26)) | mannosylinositol phosphorylceramide B' (C26) + 1-phosphatidyl-1D-myo-inositol (1-18:0, 2-16:1) => inositol phosphomannosylinositol phosphoceramide B' (C26) + diglyceride (1-18:0, 2-16:1) | cytoplasm | - | IPT1 | -
inositolphosphotransferase (PI (1-18:1, 2-16:1) MIPC-B' (C26)) | mannosylinositol phosphorylceramide B' (C26) + 1-phosphatidyl-1D-myo-inositol (1-18:1, 2-16:1) => inositol phosphomannosylinositol phosphoceramide B' (C26) + diglyceride (1-18:1, 2-16:1) | cytoplasm | - | IPT1 | -
inositolphosphotransferase (PI (1-16:0, 2-18:1) MIPC-B' (C26)) | mannosylinositol phosphorylceramide B' (C26) + 1-phosphatidyl-1D-myo-inositol (1-16:0, 2-18:1) => inositol phosphomannosylinositol phosphoceramide B' (C26) + diglyceride (1-16:0, 2-18:1) | cytoplasm | - | IPT1 | -
inositolphosphotransferase (PI (1-16:1, 2-18:1) MIPC-B' (C26)) | mannosylinositol phosphorylceramide B' (C26) + 1-phosphatidyl-1D-myo-inositol (1-16:1, 2-18:1) => inositol phosphomannosylinositol phosphoceramide B' (C26) + diglyceride (1-16:1, 2-18:1) | cytoplasm | - | IPT1 | -
inositolphosphotransferase (PI (1-18:0, 2-18:1) MIPC-B' (C26)) | mannosylinositol phosphorylceramide B' (C26) + 1-phosphatidyl-1D-myo-inositol (1-18:0, 2-18:1) => inositol phosphomannosylinositol phosphoceramide B' (C26) + diglyceride (1-18:0, 2-18:1) | cytoplasm | - | IPT1 | -
inositolphosphotransferase (PI (1-18:1, 2-18:1) MIPC-B' (C26)) | mannosylinositol phosphorylceramide B' (C26) + 1-phosphatidyl-1D-myo-inositol (1-18:1, 2-18:1) => inositol phosphomannosylinositol phosphoceramide B' (C26) + diglyceride (1-18:1, 2-18:1) | cytoplasm | - | IPT1 | -
inositolphosphotransferase (PI (1-16:0, 2-16:1) MIPC-B (C24)) | mannosylinositol phosphorylceramide B (C24) + 1-phosphatidyl-1D-myo-inositol (1-16:0, 2-16:1) => inositol phosphomannosylinositol phosphoceramide B (C24) + diglyceride (1-16:0, 2-16:1) | cytoplasm | - | IPT1 | -
inositolphosphotransferase (PI (1-16:1, 2-16:1) MIPC-B (C24)) | mannosylinositol phosphorylceramide B (C24) + 1-phosphatidyl-1D-myo-inositol (1-16:1, 2-16:1) => inositol phosphomannosylinositol phosphoceramide B (C24) + diglyceride (1-16:1, 2-16:1) | cytoplasm | - | IPT1 | -
inositolphosphotransferase (PI (1-18:0, 2-16:1) MIPC-B (C24)) | mannosylinositol phosphorylceramide B (C24) + 1-phosphatidyl-1D-myo-inositol (1-18:0, 2-16:1) => inositol phosphomannosylinositol phosphoceramide B (C24) + diglyceride (1-18:0, 2-16:1) | cytoplasm | - | IPT1 | -
inositolphosphotransferase (PI (1-18:1, 2-16:1) MIPC-B (C24)) | mannosylinositol phosphorylceramide B (C24) + 1-phosphatidyl-1D-myo-inositol (1-18:1, 2-16:1) => inositol phosphomannosylinositol phosphoceramide B (C24) + diglyceride (1-18:1, 2-16:1) | cytoplasm | - | IPT1 | -
inositolphosphotransferase (PI (1-16:0, 2-18:1) MIPC-B (C24)) | mannosylinositol phosphorylceramide B (C24) + 1-phosphatidyl-1D-myo-inositol (1-16:0, 2-18:1) => inositol phosphomannosylinositol phosphoceramide B (C24) + diglyceride (1-16:0, 2-18:1) | cytoplasm | - | IPT1 | -
inositolphosphotransferase (PI (1-16:1, 2-18:1) MIPC-B (C24)) | mannosylinositol phosphorylceramide B (C24) + 1-phosphatidyl-1D-myo-inositol (1-16:1, 2-18:1) => inositol phosphomannosylinositol phosphoceramide B (C24) + diglyceride (1-16:1, 2-18:1) | cytoplasm | - | IPT1 | -
inositolphosphotransferase (PI (1-18:0, 2-18:1) MIPC-B (C24)) | mannosylinositol phosphorylceramide B (C24) + 1-phosphatidyl-1D-myo-inositol (1-18:0, 2-18:1) => inositol phosphomannosylinositol phosphoceramide B (C24) + diglyceride (1-18:0, 2-18:1) | cytoplasm | - | IPT1 | -
inositolphosphotransferase (PI (1-18:1, 2-18:1) MIPC-B (C24)) | mannosylinositol phosphorylceramide B (C24) + 1-phosphatidyl-1D-myo-inositol (1-18:1, 2-18:1) => inositol phosphomannosylinositol phosphoceramide B (C24) + diglyceride (1-18:1, 2-18:1) | cytoplasm | - | IPT1 | -
inositolphosphotransferase (PI (1-16:0, 2-16:1) MIPC-B (C26)) | mannosylinositol phosphorylceramide B (C26) + 1-phosphatidyl-1D-myo-inositol (1-16:0, 2-16:1) => inositol phosphomannosylinositol phosphoceramide B (C26) + diglyceride (1-16:0, 2-16:1) | cytoplasm | - | IPT1 | -
inositolphosphotransferase (PI (1-16:1, 2-16:1) MIPC-B (C26)) | mannosylinositol phosphorylceramide B (C26) + 1-phosphatidyl-1D-myo-inositol (1-16:1, 2-16:1) => inositol phosphomannosylinositol phosphoceramide B (C26) + diglyceride (1-16:1, 2-16:1) | cytoplasm | - | IPT1 | -
inositolphosphotransferase (PI (1-18:0, 2-16:1) MIPC-B (C26)) | mannosylinositol phosphorylceramide B (C26) + 1-phosphatidyl-1D-myo-inositol (1-18:0, 2-16:1) => inositol phosphomannosylinositol phosphoceramide B (C26) + diglyceride (1-18:0, 2-16:1) | cytoplasm | - | IPT1 | -
inositolphosphotransferase (PI (1-18:1, 2-16:1) MIPC-B (C26)) | mannosylinositol phosphorylceramide B (C26) + 1-phosphatidyl-1D-myo-inositol (1-18:1, 2-16:1) => inositol phosphomannosylinositol phosphoceramide B (C26) + diglyceride (1-18:1, 2-16:1) | cytoplasm | - | IPT1 | -
inositolphosphotransferase (PI (1-16:0, 2-18:1) MIPC-B (C26)) | mannosylinositol phosphorylceramide B (C26) + 1-phosphatidyl-1D-myo-inositol (1-16:0, 2-18:1) => inositol phosphomannosylinositol phosphoceramide B (C26) + diglyceride (1-16:0, 2-18:1) | cytoplasm | - | IPT1 | -
inositolphosphotransferase (PI (1-16:1, 2-18:1) MIPC-B (C26)) | mannosylinositol phosphorylceramide B (C26) + 1-phosphatidyl-1D-myo-inositol (1-16:1, 2-18:1) => inositol phosphomannosylinositol phosphoceramide B (C26) + diglyceride (1-16:1, 2-18:1) | cytoplasm | - | IPT1 | -
inositolphosphotransferase (PI (1-18:0, 2-18:1) MIPC-B (C26)) | mannosylinositol phosphorylceramide B (C26) + 1-phosphatidyl-1D-myo-inositol (1-18:0, 2-18:1) => inositol phosphomannosylinositol phosphoceramide B (C26) + diglyceride (1-18:0, 2-18:1) | cytoplasm | - | IPT1 | -
inositolphosphotransferase (PI (1-18:1, 2-18:1) MIPC-B (C26)) | mannosylinositol phosphorylceramide B (C26) + 1-phosphatidyl-1D-myo-inositol (1-18:1, 2-18:1) => inositol phosphomannosylinositol phosphoceramide B (C26) + diglyceride (1-18:1, 2-18:1) | cytoplasm | - | IPT1 | -
inositolphosphotransferase (PI (1-16:0, 2-16:1) MIPC-C (C24)) | mannosylinositol phosphorylceramide C (C24) + 1-phosphatidyl-1D-myo-inositol (1-16:0, 2-16:1) => inositol phosphomannosylinositol phosphoceramide C (C24) + diglyceride (1-16:0, 2-16:1) | cytoplasm | - | IPT1 | -
inositolphosphotransferase (PI (1-16:1, 2-16:1) MIPC-C (C24)) | mannosylinositol phosphorylceramide C (C24) + 1-phosphatidyl-1D-myo-inositol (1-16:1, 2-16:1) => inositol phosphomannosylinositol phosphoceramide C (C24) + diglyceride (1-16:1, 2-16:1) | cytoplasm | - | IPT1 | -
inositolphosphotransferase (PI (1-18:0, 2-16:1) MIPC-C (C24)) | mannosylinositol phosphorylceramide C (C24) + 1-phosphatidyl-1D-myo-inositol (1-18:0, 2-16:1) => inositol phosphomannosylinositol phosphoceramide C (C24) + diglyceride (1-18:0, 2-16:1) | cytoplasm | - | IPT1 | -
inositolphosphotransferase (PI (1-18:1, 2-16:1) MIPC-C (C24)) | mannosylinositol phosphorylceramide C (C24) + 1-phosphatidyl-1D-myo-inositol (1-18:1, 2-16:1) => inositol phosphomannosylinositol phosphoceramide C (C24) + diglyceride (1-18:1, 2-16:1) | cytoplasm | - | IPT1 | -
inositolphosphotransferase (PI (1-16:0, 2-18:1) MIPC-C (C24)) | mannosylinositol phosphorylceramide C (C24) + 1-phosphatidyl-1D-myo-inositol (1-16:0, 2-18:1) => inositol phosphomannosylinositol phosphoceramide C (C24) + diglyceride (1-16:0, 2-18:1) | cytoplasm | - | IPT1 | -
inositolphosphotransferase (PI (1-16:1, 2-18:1) MIPC-C (C24)) | mannosylinositol phosphorylceramide C (C24) + 1-phosphatidyl-1D-myo-inositol (1-16:1, 2-18:1) => inositol phosphomannosylinositol phosphoceramide C (C24) + diglyceride (1-16:1, 2-18:1) | cytoplasm | - | IPT1 | -
inositolphosphotransferase (PI (1-18:0, 2-18:1) MIPC-C (C24)) | mannosylinositol phosphorylceramide C (C24) + 1-phosphatidyl-1D-myo-inositol (1-18:0, 2-18:1) => inositol phosphomannosylinositol phosphoceramide C (C24) + diglyceride (1-18:0, 2-18:1) | cytoplasm | - | IPT1 | -
inositolphosphotransferase (PI (1-18:1, 2-18:1) MIPC-C (C24)) | mannosylinositol phosphorylceramide C (C24) + 1-phosphatidyl-1D-myo-inositol (1-18:1, 2-18:1) => inositol phosphomannosylinositol phosphoceramide C (C24) + diglyceride (1-18:1, 2-18:1) | cytoplasm | - | IPT1 | -
inositolphosphotransferase (PI (1-16:0, 2-16:1) MIPC-C (C26)) | mannosylinositol phosphorylceramide C (C26) + 1-phosphatidyl-1D-myo-inositol (1-16:0, 2-16:1) => inositol phosphomannosylinositol phosphoceramide C (C26) + diglyceride (1-16:0, 2-16:1) | cytoplasm | - | IPT1 | -
inositolphosphotransferase (PI (1-16:1, 2-16:1) MIPC-C (C26)) | mannosylinositol phosphorylceramide C (C26) + 1-phosphatidyl-1D-myo-inositol (1-16:1, 2-16:1) => inositol phosphomannosylinositol phosphoceramide C (C26) + diglyceride (1-16:1, 2-16:1) | cytoplasm | - | IPT1 | -
inositolphosphotransferase (PI (1-18:0, 2-16:1) MIPC-C (C26)) | mannosylinositol phosphorylceramide C (C26) + 1-phosphatidyl-1D-myo-inositol (1-18:0, 2-16:1) => inositol phosphomannosylinositol phosphoceramide C (C26) + diglyceride (1-18:0, 2-16:1) | cytoplasm | - | IPT1 | -
inositolphosphotransferase (PI (1-18:1, 2-16:1) MIPC-C (C26)) | mannosylinositol phosphorylceramide C (C26) + 1-phosphatidyl-1D-myo-inositol (1-18:1, 2-16:1) => inositol phosphomannosylinositol phosphoceramide C (C26) + diglyceride (1-18:1, 2-16:1) | cytoplasm | - | IPT1 | -
inositolphosphotransferase (PI (1-16:0, 2-18:1) MIPC-C (C26)) | mannosylinositol phosphorylceramide C (C26) + 1-phosphatidyl-1D-myo-inositol (1-16:0, 2-18:1) => inositol phosphomannosylinositol phosphoceramide C (C26) + diglyceride (1-16:0, 2-18:1) | cytoplasm | - | IPT1 | -
inositolphosphotransferase (PI (1-16:1, 2-18:1) MIPC-C (C26)) | mannosylinositol phosphorylceramide C (C26) + 1-phosphatidyl-1D-myo-inositol (1-16:1, 2-18:1) => inositol phosphomannosylinositol phosphoceramide C (C26) + diglyceride (1-16:1, 2-18:1) | cytoplasm | - | IPT1 | -
inositolphosphotransferase (PI (1-18:0, 2-18:1) MIPC-C (C26)) | mannosylinositol phosphorylceramide C (C26) + 1-phosphatidyl-1D-myo-inositol (1-18:0, 2-18:1) => inositol phosphomannosylinositol phosphoceramide C (C26) + diglyceride (1-18:0, 2-18:1) | cytoplasm | - | IPT1 | -
inositolphosphotransferase (PI (1-18:1, 2-18:1) MIPC-C (C26)) | mannosylinositol phosphorylceramide C (C26) + 1-phosphatidyl-1D-myo-inositol (1-18:1, 2-18:1) => inositol phosphomannosylinositol phosphoceramide C (C26) + diglyceride (1-18:1, 2-18:1) | cytoplasm | - | IPT1 | -
inositolphosphotransferase (PI (1-16:0, 2-16:1) MIPC-D (C24)) | mannosylinositol phosphorylceramide D (C24) + 1-phosphatidyl-1D-myo-inositol (1-16:0, 2-16:1) => inositol phosphomannosylinositol phosphoceramide D (C24) + diglyceride (1-16:0, 2-16:1) | cytoplasm | - | IPT1 | -
inositolphosphotransferase (PI (1-16:1, 2-16:1) MIPC-D (C24)) | mannosylinositol phosphorylceramide D (C24) + 1-phosphatidyl-1D-myo-inositol (1-16:1, 2-16:1) => inositol phosphomannosylinositol phosphoceramide D (C24) + diglyceride (1-16:1, 2-16:1) | cytoplasm | - | IPT1 | -
inositolphosphotransferase (PI (1-18:0, 2-16:1) MIPC-D (C24)) | mannosylinositol phosphorylceramide D (C24) + 1-phosphatidyl-1D-myo-inositol (1-18:0, 2-16:1) => inositol phosphomannosylinositol phosphoceramide D (C24) + diglyceride (1-18:0, 2-16:1) | cytoplasm | - | IPT1 | -
inositolphosphotransferase (PI (1-18:1, 2-16:1) MIPC-D (C24)) | mannosylinositol phosphorylceramide D (C24) + 1-phosphatidyl-1D-myo-inositol (1-18:1, 2-16:1) => inositol phosphomannosylinositol phosphoceramide D (C24) + diglyceride (1-18:1, 2-16:1) | cytoplasm | - | IPT1 | -
inositolphosphotransferase (PI (1-16:0, 2-18:1) MIPC-D (C24)) | mannosylinositol phosphorylceramide D (C24) + 1-phosphatidyl-1D-myo-inositol (1-16:0, 2-18:1) => inositol phosphomannosylinositol phosphoceramide D (C24) + diglyceride (1-16:0, 2-18:1) | cytoplasm | - | IPT1 | -
inositolphosphotransferase (PI (1-16:1, 2-18:1) MIPC-D (C24)) | mannosylinositol phosphorylceramide D (C24) + 1-phosphatidyl-1D-myo-inositol (1-16:1, 2-18:1) => inositol phosphomannosylinositol phosphoceramide D (C24) + diglyceride (1-16:1, 2-18:1) | cytoplasm | - | IPT1 | -
inositolphosphotransferase (PI (1-18:0, 2-18:1) MIPC-D (C24)) | mannosylinositol phosphorylceramide D (C24) + 1-phosphatidyl-1D-myo-inositol (1-18:0, 2-18:1) => inositol phosphomannosylinositol phosphoceramide D (C24) + diglyceride (1-18:0, 2-18:1) | cytoplasm | - | IPT1 | -
inositolphosphotransferase (PI (1-18:1, 2-18:1) MIPC-D (C24)) | mannosylinositol phosphorylceramide D (C24) + 1-phosphatidyl-1D-myo-inositol (1-18:1, 2-18:1) => inositol phosphomannosylinositol phosphoceramide D (C24) + diglyceride (1-18:1, 2-18:1) | cytoplasm | - | IPT1 | -
inositolphosphotransferase (PI (1-16:0, 2-16:1) MIPC-D (C26)) | mannosylinositol phosphorylceramide D (C26) + 1-phosphatidyl-1D-myo-inositol (1-16:0, 2-16:1) => inositol phosphomannosylinositol phosphoceramide D (C26) + diglyceride (1-16:0, 2-16:1) | cytoplasm | - | IPT1 | -
inositolphosphotransferase (PI (1-16:1, 2-16:1) MIPC-D (C26)) | mannosylinositol phosphorylceramide D (C26) + 1-phosphatidyl-1D-myo-inositol (1-16:1, 2-16:1) => inositol phosphomannosylinositol phosphoceramide D (C26) + diglyceride (1-16:1, 2-16:1) | cytoplasm | - | IPT1 | -
inositolphosphotransferase (PI (1-18:0, 2-16:1) MIPC-D (C26)) | mannosylinositol phosphorylceramide D (C26) + 1-phosphatidyl-1D-myo-inositol (1-18:0, 2-16:1) => inositol phosphomannosylinositol phosphoceramide D (C26) + diglyceride (1-18:0, 2-16:1) | cytoplasm | - | IPT1 | -
inositolphosphotransferase (PI (1-18:1, 2-16:1) MIPC-D (C26)) | mannosylinositol phosphorylceramide D (C26) + 1-phosphatidyl-1D-myo-inositol (1-18:1, 2-16:1) => inositol phosphomannosylinositol phosphoceramide D (C26) + diglyceride (1-18:1, 2-16:1) | cytoplasm | - | IPT1 | -
inositolphosphotransferase (PI (1-16:0, 2-18:1) MIPC-D (C26)) | mannosylinositol phosphorylceramide D (C26) + 1-phosphatidyl-1D-myo-inositol (1-16:0, 2-18:1) => inositol phosphomannosylinositol phosphoceramide D (C26) + diglyceride (1-16:0, 2-18:1) | cytoplasm | - | IPT1 | -
inositolphosphotransferase (PI (1-16:1, 2-18:1) MIPC-D (C26)) | mannosylinositol phosphorylceramide D (C26) + 1-phosphatidyl-1D-myo-inositol (1-16:1, 2-18:1) => inositol phosphomannosylinositol phosphoceramide D (C26) + diglyceride (1-16:1, 2-18:1) | cytoplasm | - | IPT1 | -
inositolphosphotransferase (PI (1-18:0, 2-18:1) MIPC-D (C26)) | mannosylinositol phosphorylceramide D (C26) + 1-phosphatidyl-1D-myo-inositol (1-18:0, 2-18:1) => inositol phosphomannosylinositol phosphoceramide D (C26) + diglyceride (1-18:0, 2-18:1) | cytoplasm | - | IPT1 | -
inositolphosphotransferase (PI (1-18:1, 2-18:1) MIPC-D (C26)) | mannosylinositol phosphorylceramide D (C26) + 1-phosphatidyl-1D-myo-inositol (1-18:1, 2-18:1) => inositol phosphomannosylinositol phosphoceramide D (C26) + diglyceride (1-18:1, 2-18:1) | cytoplasm | - | IPT1 | -
IPC synthase (PI (1-18:1, 2-18:1) ceramide-1 (C24)) | ceramide-1 (C24) + 1-phosphatidyl-1D-myo-inositol (1-18:1, 2-18:1) => inositol-P-ceramide A (C24) + diglyceride (1-18:1, 2-18:1) | cytoplasm | - | KEI1 and AUR1 | -
IPC synthase (PI (1-16:1, 2-16:1) ceramide-1 (C26)) | ceramide-1 (C26) + 1-phosphatidyl-1D-myo-inositol (1-16:1, 2-16:1) => inositol-P-ceramide A (C26) + diglyceride (1-16:1, 2-16:1) | cytoplasm | - | KEI1 and AUR1 | -
IPC synthase (PI (1-18:0, 2-16:1) ceramide-3 (C26)) | ceramide-3 (C26) + 1-phosphatidyl-1D-myo-inositol (1-18:0, 2-16:1) => inositol-P-ceramide C (C26) + diglyceride (1-18:0, 2-16:1) | cytoplasm | - | KEI1 and AUR1 | -